One subsystem of AGORA2 Erysipelothrix rhusiopathiae SY1027, a genome-scale metabolic model of Erysipelothrix rhusiopathiae SY1027, version 2.01: 13 reactions and 1 gene.

1. Fatty-Acid- Coenzyme A Ligase (Tetradecanoate), EC 6.2.1.3
   ATP + CoA + tetradecanoate (n-C14:0) -> AMP + Diphosphate + Tetradecanoyl-CoA (n-C14:0CoA)  (cytosol)
   Genes: K210_RS07570

2. C160 Fatty Acid Activation, EC 6.2.1.3
   ATP + CoA + Hexadecanoate (n-C16:0) -> AMP + Palmitoyl-CoA (n-C16:0CoA) + Diphosphate  (cytosol)
   Genes: K210_RS07570

3. Fatty-Acid- Coenzyme A Ligase (Hexadecenoate)
   ATP + CoA + Hexadecenoate (n-C16:1) <-> AMP + Hexadecenoyl-CoA (n-C16:1CoA) + Diphosphate  (cytosol)
   Genes: K210_RS07570
   MetaNetX MNXR99156

4. C180 Fatty Acid Activation, EC 6.2.1.3
   ATP + CoA + octadecanoate (n-C18:0) -> AMP + Diphosphate + Stearoyl-CoA (n-C18:0CoA)  (cytosol)
   Genes: K210_RS07570

5. C181 Fatty Acid Activation, EC 6.2.1.3
   ATP + CoA + octadecenoate (n-C18:1) -> AMP + Octadecenoyl-CoA (n-C18:1CoA) + Diphosphate  (cytosol)
   Genes: K210_RS07570

6. fatty-acid--CoA ligase (ANTEISO15), EC 6.2.1.3
   ATP + CoA + Fatty acid (Anteiso-C15:0) <-> fa4coa,Anteiso-C15:0 CoA Anteisopentadecanoyl-CoA + AMP + Diphosphate  (cytosol)
   Genes: K210_RS07570
   MetaNetX MNXR27602

7. fatty-acid--CoA ligase (ISO14), EC 6.2.1.3
   ATP + CoA + Fatty acid (Iso-C14:0) <-> AMP + fa1coa,Iso-C14:0 CoA Isotetradecanoyl-CoA + Diphosphate  (cytosol)
   Genes: K210_RS07570
   MetaNetX MNXR27601

8. fatty-acid--CoA ligase (ISO15), EC 6.2.1.3
   ATP + CoA + Fatty acid (Iso-C15:0) <-> AMP + fa3coa,Iso-C15:0 CoA Isopentadecanoyl-CoA + Diphosphate  (cytosol)
   Genes: K210_RS07570
   MetaNetX MNXR27603

9. fatty-acid--CoA ligase (ISO16), EC 6.2.1.3
   ATP + CoA + Fatty acid (iso-C16:0) <-> AMP + fa6coa,Iso-C16:0 CoA Isohexadecanoyl-CoA + Diphosphate  (cytosol)
   Genes: K210_RS07570
   MetaNetX MNXR27604

10. b-ketoacyl synthetase (Iso-C17:0), EC 2.3.1.41
   17 H+ + Isovaleryl-CoA + 6 Malonyl-CoA + 12 NADPH -> 6 CO2 + 7 CoA + Fatty acid (Iso-C17:0) + 5 H2O + 12 NADP+  (cytosol)

11. fatty-acid--CoA ligase (ISO17), EC 6.2.1.3
   ATP + CoA + Fatty acid (Iso-C17:0) <-> AMP + fa11coa, Iso-C17:0 CoA Isoheptadecanoyl-CoA + Diphosphate  (cytosol)
   Genes: K210_RS07570
   MetaNetX MNXR27606

12. b-ketoacyl synthetase (Anteiso-C17:0), EC 2.3.1.41
   2-methylbutanoyl-CoA(4-) + 17 H+ + 6 Malonyl-CoA + 12 NADPH -> 6 CO2 + 7 CoA + Fatty acid (Anteiso-C17:0) + 5 H2O + 12 NADP+  (cytosol)

13. fatty-acid--CoA ligase (ANTEISO17), EC 6.2.1.3
   ATP + CoA + Fatty acid (Anteiso-C17:0) <-> fa12coa,Anteiso-C17:0 CoA Anteisoheptadecanoyl-CoA + AMP + Diphosphate  (cytosol)
   Genes: K210_RS07570
   MetaNetX MNXR27605

Subsystem: Fatty acid synthesis